Clostridium difficile 630 (csbl/Jenior_CdifficileGENRE_2021): Valine, leucine and isoleucine degradation
Organism: Clostridioides difficile 630
5 reactions and 2 genes.
The model file names no subsystems; reactions are grouped by the subsystem or pathway that their identifiers have in BiGG, VMH, KEGG or MetaCyc, so a group may be only a fragment of its pathway.

- H2O + NAD + L-Leucine -> NADH + NH3 + H+ + 4MOP in the cytosol. Leucine aminotransferase (EC 1.4.1.9), no gene assigned.
- CoA + 4MOP + 2 Oxidizedferredoxin -> CO2 + H+ + Isovaleryl-CoA + 2 Reducedferredoxin in the cytosol. 4-methyl-2-oxopentanoate oxidoreductase (EC 1.2.7.7), encoded by 272563.120.peg.1562.
- 2-Oxoglutarate + L-Valine <-> L-Glutamate + 3-Methyl-2-oxobutanoate in the cytosol. L-valine aminotransferase, encoded by 272563.120.peg.1562.
- 2-Oxoglutarate + L-Isoleucine <-> L-Glutamate + 3MOP in the cytosol. L-isoleucine aminotransferase (EC 2.6.1.42), encoded by 272563.120.peg.1562.
- Succinyl-CoA <-> D-methylmalonyl-CoA in the cytosol. Methylmalonyl-CoA isomerase (EC 5.4.99.2), encoded by 272563.120.peg.1094.

Genes: 272563.120.peg.1562, 272563.120.peg.1094